Lactobacillus parafarraginis F0439 (Tjmoutinho/Lactobacillus): Lysine biosynthesis
Organism: Lentilactobacillus parafarraginis F0439
7 reactions and 4 genes.
The model file names no subsystems; reactions are grouped by the subsystem or pathway that their identifiers have in BiGG, VMH, KEGG or MetaCyc, so a group may be only a fragment of its pathway.

- H2O + N-acetyl-LL-2,6-diaminopimelate ⇌ Acetate + LL-2,6-Diaminopimelate in the cytosol. N6-Acetyl-LL-2,6-diaminoheptanedioate amidohydrolase (EC 3.5.1.47), encoded by 797515_._3_._peg_._1283.
- LL-2,6-Diaminopimelate ⇌ meso-2,6-Diaminopimelate in the cytosol. LL-2,6-Diaminoheptanedioate 2-epimerase (EC 5.1.1.7), encoded by 797515_._3_._peg_._1278.
- H+ + meso-2,6-Diaminopimelate ⇌ CO2 + L-Lysine in the cytosol. meso-2,6-diaminoheptanedioate carboxy-lyase (L-lysine-forming) (EC 4.1.1.20), encoded by 797515_._3_._peg_._1281.
- ATP + meso-2,6-Diaminopimelate + UDP-N-acetylmuramoyl-L-alanyl-D-glutamate → ADP + Phosphate + H+ + UDP-N-acetylmuramoyl-L-alanyl-D-gamma-glutamyl-meso-2-6-diaminopimelate in the cytosol. UDP-N-acetylmuramoyl-L-alanyl-D-glutamate:(L)-meso-2,6-diaminoheptanedioate gamma-ligase (ADP-forming) (EC 6.3.2.13), no gene assigned.
- ATP + Ala-Ala + UDP-N-acetylmuramoyl-L-alanyl-D-gamma-glutamyl-meso-2-6-diaminopimelate → ADP + Phosphate + H+ + UDP-N-acetylmuramoyl-L-alanyl-D-glutamyl-6-carboxy-L-lysyl-D-alanyl- D-alanine in the cytosol. UDP-N-acetylmuramoyl-L-alanyl-D-glutamyl-meso-2,6-diaminoheptanedioate:D-alanyl-D-alanine ligase(ADP-forming) (EC 6.3.2.10, 6.3.2.15), no gene assigned.
- L-2-Amino-6-oxopimelate → H2O + H+ + tetrahydrodipicolinate in the cytosol. rxn03012 (EC 3.5.99.-), no gene assigned.
- H2O + Acetyl-CoA + tetrahydrodipicolinate ⇌ CoA + L-2-Acetamido-6-oxopimelate in the cytosol. Acetyl-CoA:L-2,3,4,5-tetrahydrodipicolinate N2-acetyltransferase (EC 2.3.1.89), encoded by 797515_._3_._peg_._1282.

Genes: 797515_._3_._peg_._1282, 797515_._3_._peg_._1278, 797515_._3_._peg_._1283, 797515_._3_._peg_._1281